# Chlorocyclohexane and chlorobenzene degradation - Stutzerimonas stutzeri ATCC 17588 = LMG 11199
KEGG pathway psz00361
Organism: Stutzerimonas stutzeri ATCC 17588 = LMG 11199 (Prokaryotes > Bacteria > other Gammaproteobacteria > Stutzerimonas)
Derived from the reference map by orthology, which does not show that the pathway is active here.
Class: Metabolism > Xenobiotics biodegradation and metabolism

Reactions:
  2,5-Dichloro-carboxymethylenebut-2-en-4-olide => 2,5-Dichloro-4-oxohex-2-enedioate. 2,5-Dichloro-carboxymethylenebut-2-en-4-olide + H2O <=> 2,5-Dichloro-4-oxohex-2-enedioate (R06835, EC 3.1.1.45). Catalysed by carboxymethylenebutenolidase: PSTAB_2988.
  cis-2-Chloro-4-carboxymethylenebut-2-en-1,4-olide => 2-Chloromaleylacetate. cis-2-Chloro-4-carboxymethylenebut-2-en-1,4-olide + H2O <=> 2-Chloromaleylacetate (R05511, EC 3.1.1.45). Catalysed by carboxymethylenebutenolidase: PSTAB_2988.
  trans-4-Carboxymethylenebut-2-en-4-olide => 2-Maleylacetate. trans-4-Carboxymethylenebut-2-en-4-olide + H2O <=> 2-Maleylacetate (R06838, EC 3.1.1.45). Catalysed by carboxymethylenebutenolidase: PSTAB_2988.
  4-Chlorocatechol => 3-Chloro-cis,cis-muconate. 4-Chlorocatechol + Oxygen <=> 3-Chloro-cis,cis-muconate (R04258, EC 1.13.11.1). Catalysed by catechol 1,2-dioxygenase: catA (PSTAB_1584).
  cis-4-Carboxymethylenebut-2-en-4-olide => 2-Maleylacetate. cis-4-Carboxymethylenebut-2-en-4-olide + H2O <=> 2-Maleylacetate (R03893, EC 3.1.1.45). Catalysed by carboxymethylenebutenolidase: PSTAB_2988.
  3-Chloro-cis,cis-muconate => Protoanemonin. 3-Chloro-cis,cis-muconate <=> Protoanemonin + Hydrochloric acid + CO2 (R05390, EC 5.5.1.1). Catalysed by muconate cycloisomerase: catB (PSTAB_1582).
  Protoanemonin => cis-Acetylacrylate. Protoanemonin + H2O <=> cis-Acetylacrylate (R05510, EC 3.1.1.45). Catalysed by carboxymethylenebutenolidase: PSTAB_2988.
  Tetrachlorocatechol => Tetrachloro-cis,cis-muconate. Tetrachlorocatechol + Oxygen <=> Tetrachloro-cis,cis-muconate (R09134, EC 1.13.11.1). Catalysed by catechol 1,2-dioxygenase: catA.
  2,3,5-Trichlorodienelactone => 2,3,5-Trichloromaleylacetate. 2,3,5-Trichlorodienelactone + H2O <=> 2,3,5-Trichloromaleylacetate (R09136, EC 3.1.1.45). Catalysed by carboxymethylenebutenolidase: PSTAB_2988.
